v1 (niazchebuet/mazie_CH): Biotin metabolism
Organism: Zea mays
24 reactions and 17 genes.
The model file names no subsystems; reactions are grouped by the subsystem or pathway that their identifiers have in BiGG, VMH, KEGG or MetaCyc, so a group may be only a fragment of its pathway.

- 2 H+ + 2 S-Adenosyl-L-Methionine + 2 e- + Sulfur Donor + Dethiobiotin → Biotin + 2 L-Methionine + 2 5'-Deoxyadenosine in the  Bundle sheath plastid. dethiobiotin sulfur sulfurtransferase, encoded by LOC100283818.
- 2 H+ + 2 e- + 2 S-Adenosyl-L-Methionine + Sulfur Donor + Dethiobiotin → 2 5'-Deoxyadenosine + 2 L-Methionine + Biotin in the  Bundle Sheath Peroxisome. dethiobiotin sulfur sulfurtransferase, encoded by LOC100283818.
- 2 H+ + 2 S-Adenosyl-L-Methionine + 2 e- + Sulfur Donor + Dethiobiotin → Biotin + 2 L-Methionine + 2 5'-Deoxyadenosine in the  Mesophyll plastid. dethiobiotin sulfur sulfurtransferase, encoded by LOC100283818.
- ATP + CoA + Pimelate → AMP + Diphosphate + 6-Carboxyhexanoyl-CoA in the  Bundle sheath mitochondria. 6-Carboxyhyxanoate CoA ligase (AMP-forming), encoded by LOC100193894 or LOC542363 or LOC100193894 or LOC100383565 or LOC100193894 or GRMZM2G379044 or LOC100193894 or LOC100272357 or LOC542363 or LOC100383565 or LOC542363 or GRMZM2G379044 or LOC542363 or LOC100272357 or LOC100383565 or GRMZM2G379044 or LOC100383565 or LOC100272357 or GRMZM2G379044 or LOC100272357.
- L-Alanine + 6-Carboxyhexanoyl-CoA ⇌ CoA + CO2 + 8-Amino-7-Oxononanoate in the  Bundle sheath mitochondria. 6-Carboxyhexanoyl-CoA L-alanine C-carboxyhexanoyltransferase (decarboxylating), encoded by LOC100191565.
- S-Adenosyl-L-Methionine + 8-Amino-7-Oxononanoate → 7,8-Diaminononanoate + S-Adenosyl-4-Methylthio-2-Oxobutanoate in the  Bundle sheath mitochondria. S-Adenosyl-L-methionine 8-amino-7-oxononanoate aminotransferase, encoded by LOC100382888 or LOC100274974 or LOC100382888 or LOC100384690 or LOC100382888 or LOC100282236 or LOC100382888 or LOC103652550 or LOC100382888 or LOC100279249 or LOC100382888 or LOC100191445 or LOC100274974 or LOC100384690 or LOC100274974 or LOC100282236 or LOC100274974 or LOC103652550 or LOC100274974 or LOC100279249 or LOC100274974 or LOC100191445 or LOC100384690 or LOC100282236 or LOC100384690 or LOC103652550 or LOC100384690 or LOC100279249 or LOC100384690 or LOC100191445 or LOC100282236 or LOC103652550 or LOC100282236 or LOC100279249 or LOC100282236 or LOC100191445 or LOC103652550 or LOC100279249 or LOC103652550 or LOC100191445 or LOC100279249 or LOC100191445.
- ATP + CO2 + 7,8-Diaminononanoate → Dethiobiotin + ADP + Orthophosphate in the  Bundle sheath mitochondria. 7,8-Diaminononanoate carbon-dioxide cyclo-ligase, no gene assigned.
- 2 H+ + 2 S-Adenosyl-L-Methionine + Dethiobiotin + Sulfur Donor + 2 e- → 2 L-Methionine + 2 5'-Deoxyadenosine + Biotin in the  Bundle sheath mitochondria. dethiobiotin sulfur sulfurtransferase, encoded by LOC100283818.
- ATP + CoA + Pimelate → Diphosphate + AMP + 6-Carboxyhexanoyl-CoA in the  Bundle sheath plastid. 6-Carboxyhyxanoate CoA ligase (AMP-forming), encoded by LOC100193894 or LOC542363 or LOC100193894 or LOC100383565 or LOC100193894 or GRMZM2G379044 or LOC100193894 or LOC100272357 or LOC542363 or LOC100383565 or LOC542363 or GRMZM2G379044 or LOC542363 or LOC100272357 or LOC100383565 or GRMZM2G379044 or LOC100383565 or LOC100272357 or GRMZM2G379044 or LOC100272357.
- L-Alanine + 6-Carboxyhexanoyl-CoA ⇌ CO2 + CoA + 8-Amino-7-Oxononanoate in the  Bundle sheath plastid. 6-Carboxyhexanoyl-CoA L-alanine C-carboxyhexanoyltransferase (decarboxylating), encoded by LOC100191565.
- ATP + CoA + Pimelate → AMP + Diphosphate + 6-Carboxyhexanoyl-CoA in the  Bundle Sheath Peroxisome. 6-Carboxyhyxanoate CoA ligase (AMP-forming), encoded by LOC100193894 or LOC542363 or LOC100193894 or LOC100383565 or LOC100193894 or GRMZM2G379044 or LOC100193894 or LOC100272357 or LOC542363 or LOC100383565 or LOC542363 or GRMZM2G379044 or LOC542363 or LOC100272357 or LOC100383565 or GRMZM2G379044 or LOC100383565 or LOC100272357 or GRMZM2G379044 or LOC100272357.
- L-Alanine + 6-Carboxyhexanoyl-CoA ⇌ CoA + CO2 + 8-Amino-7-Oxononanoate in the  Bundle Sheath Peroxisome. 6-Carboxyhexanoyl-CoA L-alanine C-carboxyhexanoyltransferase (decarboxylating), encoded by LOC100191565.
- ATP + CoA + Pimelate → AMP + Diphosphate + 6-Carboxyhexanoyl-CoA in the  Mesophyll mitochondria. 6-Carboxyhyxanoate CoA ligase (AMP-forming), encoded by LOC100193894 or LOC542363 or LOC100193894 or LOC100383565 or LOC100193894 or GRMZM2G379044 or LOC100193894 or LOC100272357 or LOC542363 or LOC100383565 or LOC542363 or GRMZM2G379044 or LOC542363 or LOC100272357 or LOC100383565 or GRMZM2G379044 or LOC100383565 or LOC100272357 or GRMZM2G379044 or LOC100272357.
- L-Alanine + 6-Carboxyhexanoyl-CoA ⇌ CoA + CO2 + 8-Amino-7-Oxononanoate in the  Mesophyll mitochondria. 6-Carboxyhexanoyl-CoA L-alanine C-carboxyhexanoyltransferase (decarboxylating), encoded by LOC100191565.
- S-Adenosyl-L-Methionine + 8-Amino-7-Oxononanoate → 7,8-Diaminononanoate + S-Adenosyl-4-Methylthio-2-Oxobutanoate in the  Mesophyll mitochondria. S-Adenosyl-L-methionine 8-amino-7-oxononanoate aminotransferase, encoded by LOC100382888 or LOC100274974 or LOC100382888 or LOC100384690 or LOC100382888 or LOC100282236 or LOC100382888 or LOC103652550 or LOC100382888 or LOC100279249 or LOC100382888 or LOC100191445 or LOC100274974 or LOC100384690 or LOC100274974 or LOC100282236 or LOC100274974 or LOC103652550 or LOC100274974 or LOC100279249 or LOC100274974 or LOC100191445 or LOC100384690 or LOC100282236 or LOC100384690 or LOC103652550 or LOC100384690 or LOC100279249 or LOC100384690 or LOC100191445 or LOC100282236 or LOC103652550 or LOC100282236 or LOC100279249 or LOC100282236 or LOC100191445 or LOC103652550 or LOC100279249 or LOC103652550 or LOC100191445 or LOC100279249 or LOC100191445.
- ATP + CO2 + 7,8-Diaminononanoate → Dethiobiotin + ADP + Orthophosphate in the  Mesophyll mitochondria. 7,8-Diaminononanoate carbon-dioxide cyclo-ligase, no gene assigned.
- 2 H+ + 2 S-Adenosyl-L-Methionine + Dethiobiotin + Sulfur Donor + 2 e- → 2 L-Methionine + 2 5'-Deoxyadenosine + Biotin in the  Mesophyll mitochondria. dethiobiotin sulfur sulfurtransferase, encoded by LOC100283818.
- CoA + ATP + Pimelate → Diphosphate + AMP + 6-Carboxyhexanoyl-CoA in the  Mesophyll plastid. 6-Carboxyhyxanoate CoA ligase (AMP-forming), encoded by LOC100193894 or LOC542363 or LOC100193894 or LOC100383565 or LOC100193894 or GRMZM2G379044 or LOC100193894 or LOC100272357 or LOC542363 or LOC100383565 or LOC542363 or GRMZM2G379044 or LOC542363 or LOC100272357 or LOC100383565 or GRMZM2G379044 or LOC100383565 or LOC100272357 or GRMZM2G379044 or LOC100272357.
- L-Alanine + 6-Carboxyhexanoyl-CoA ⇌ CO2 + CoA + 8-Amino-7-Oxononanoate in the  Mesophyll plastid. 6-Carboxyhexanoyl-CoA L-alanine C-carboxyhexanoyltransferase (decarboxylating), encoded by LOC100191565.
- 2 H2O + Bccp-Monomers → 2 Peptide + Biocytin in the  Bundle sheath mitochondria. R04869, encoded by LOC100217258 or LOC100283276 or LOC100217258 or LOC100283950 or LOC100283276 or LOC100283950.
- 2 H2O + Bccp-Monomers → 2 Peptide + Biocytin in the  Bundle sheath plastid. R04869, encoded by LOC100217258 or LOC100283276 or LOC100217258 or LOC100283950 or LOC100283276 or LOC100283950.
- 2 H2O + Bccp-Monomers → 2 Peptide + Biocytin in the  Bundle Sheath Peroxisome. R04869, encoded by LOC100217258 or LOC100283276 or LOC100217258 or LOC100283950 or LOC100283276 or LOC100283950.
- 2 H2O + Bccp-Monomers → 2 Peptide + Biocytin in the  Mesophyll mitochondria. R04869, encoded by LOC100217258 or LOC100283276 or LOC100217258 or LOC100283950 or LOC100283276 or LOC100283950.
- 2 H2O + Bccp-Monomers → 2 Peptide + Biocytin in the  Mesophyll plastid. R04869, encoded by LOC100217258 or LOC100283276 or LOC100217258 or LOC100283950 or LOC100283276 or LOC100283950.